One subsystem of AGORA2 Salmonella enterica subsp enterica serovar Poona str 2010K 2244, a genome-scale metabolic model of Salmonella enterica subsp enterica serovar Poona str 2010K 2244, version 2.01: 22 reactions and 26 genes.

reaction | equation | compartment | EC | gene rule | PMID
2-oxodipate:lipoamide 2-oxidoreductase(decarboxylating and acceptor-succinylating) | 2-oxoadipate(2-) + CoA + NAD+ => CO2 + glutaryl-CoA(5-) + NADH | cytosol | - | WP_024155076.1 | -
Lysine biosynthesis AAA pathway 2/AcetylCoA to Lysine | N2-Acetyl-L-aminoadipyl-delta-phosphate + NADPH => N2-Acetyl-L-aminoadipate semialdehyde + NADP+ + phosphate | cytosol | - | L095_RS0116720 or WP_001289141.1 or WP_015406251.1 | -
N2-(D-1-carboxylethyl)-L-lysine:NADP+ oxidoreductase (L-lysine-forming) | H2O + Lysopine + NADP+ <=> H+ + L-lysine + NADPH + Pyruvate | cytosol | - | WP_000412193.1 or L095_RS0104120 | -
Lysine 2,3-aminomutase (EC 5.4.3.2) | L-lysine <=> (3S)-3,6-Diaminohexanoate | cytosol | 5.4.3.2 | L095_RS0106905 | -
lysine decarboxylase | H+ + L-lysine => 1,5-Diaminopentane + CO2 | cytosol | 4.1.1.18 | (WP_000978690.1 or WP_001278580.1) or L095_RS0108760 or L095_RS0111020 | -
Cadaverine aminotranferase | 1,5-Diaminopentane + 2-Oxoglutarate => L-glutamate + H2O + H+ + Piperideine | cytosol | - | - | -
5-aminopentanoate:2-oxoglutarate aminotransferase | 5-Aminopentanoate + 2-Oxoglutarate <=> L-glutamate + 5-Oxopentanoate | cytosol | 2.6.1.48 | - | -
succinyldiaminopimelate transaminase | 2-Oxoglutarate + N-Succinyl-LL-2,6-diaminoheptanedioate <=> L-glutamate + N-Succinyl-2-L-amino-6-oxoheptanedioate | cytosol | 2.6.1.17 | 1328331.3.3402_8.peg | -
glutarate-semialdehyde:NAD+ oxidoreductase | H2O + NAD+ + 5-Oxopentanoate <=> Glutarate + 2 H+ + NADH | cytosol | 1.2.1.20 | - | -
glutaryl-CoA synthetase | ATP + CoA + Glutarate => ADP + glutaryl-CoA(5-) + phosphate | cytosol | 6.2.1.6 | - | -
Piperideine dehydrogenase | 2 H2O + NAD+ + Piperideine => 5-Aminopentanoate + H+ + NADH | cytosol | 1.5.1 | - | -
Lysine racemase | L-lysine <=> D-lysine | cytosol | - | L095_RS0107455 or L095_RS0111780 | -
D-2,6-Diaminohexanoic acid 5,6-aminomutase | D-lysine <=> 2,5-Diaminohexanoate | cytosol | - | WP_000045249.1 | -
4-hydroxy-tetrahydrodipicolinate synthase | L-Aspartate 4-semialdehyde + Pyruvate <=> 4-hydroxy-tetrahydrodipicolinate + H2O + H+ | cytosol | - | 1328331.3.2453.peg | -
4-hydroxy-tetrahydrodipicolinate reductase | 4-hydroxy-tetrahydrodipicolinate + H+ + NADH <=> H2O + NAD+ + 2,3,4,5-Tetrahydrodipicolinate | cytosol | - | 1328331.3.4403.peg | -
tetrahydrodipicolinate succinylase | H2O + Succinyl-CoA + 2,3,4,5-Tetrahydrodipicolinate => CoA + N-Succinyl-2-L-amino-6-oxoheptanedioate | cytosol | 2.3.1.117 | 1328331.3.2182.peg | -
N-acetyl-L,L-diaminopimelate deacetylase | H2O + N6-Acetyl-LL-2,6-diaminoheptanedioate <=> LL-2,6-Diaminoheptanedioate + Acetate | cytosol | 3.5.1.47 | 1328331.3.1538_17.peg | -
diaminopimelate epimerase | LL-2,6-Diaminoheptanedioate <=> meso-2,6-Diaminoheptanedioate | cytosol | 5.1.1.7 | WP_001160671.1 or L095_RS0107625 | -
diaminopimelate decarboxylase | meso-2,6-Diaminoheptanedioate + H+ => CO2 + L-lysine | cytosol | 4.1.1.20 | 1328331.3.1040_21.peg or 1328331.3.1528_22.peg or 1328331.3.2323_21.peg | -
HMR 6975 | S-Adenosyl-L-methionine + Peptidyl-L-lysine => Protein N6-Methyl-L-Lysine + S-Adenosyl-L-homocysteine | cytosol | 2.1.1.43 | L095_RS0111215 | -
S-Adenosyl-L-Methionine:Cytochrome-C-L-Lysine N6-Methyltransferase | Protein N6-Methyl-L-Lysine + S-Adenosyl-L-methionine => Protein N6,N6-dimethyl-L-lysine + S-Adenosyl-L-homocysteine | cytosol | 2.1.1.43 | L095_RS0111215 | -
succinyl-diaminopimelate desuccinylase | H2O + N-Succinyl-LL-2,6-diaminoheptanedioate => LL-2,6-Diaminoheptanedioate + Succinate | cytosol | 3.5.1.18 | 1328331.3.2446.peg | -

Genes: WP_024155076.1, 1328331.3.4403.peg, 1328331.3.2453.peg, L095_RS0116720, WP_001289141.1, WP_015406251.1, WP_000412193.1, L095_RS0104120, WP_000045249.1, 1328331.3.1538_17.peg, 1328331.3.1040_21.peg, 1328331.3.1528_22.peg, 1328331.3.2323_21.peg, WP_001160671.1, L095_RS0107625, L095_RS0111215, L095_RS0106905, WP_000978690.1, WP_001278580.1, L095_RS0108760, L095_RS0111020, L095_RS0107455, L095_RS0111780, 1328331.3.2446.peg, 1328331.3.3402_8.peg, 1328331.3.2182.peg

Subsystem: Lysine metabolism